Roseburia intestinalis L1-82 (danielriosgarza/hungerGamesModel): Urea cycle
Organism: Roseburia intestinalis
6 reactions and 6 genes.

- Acetyl-CoA + L-glutamate(1-) => N-acetyl-L-glutamate(2-) + CoA + H+ in the cytoplasm. N-acetylglutamate synthase (EC 2.3.1.1), encoded by 536231.75.peg.2961 or 536231.75.peg.2962.
- 2-acetamido-5-oxopentanoate + NADP+ + phosphate <=> N-acetyl-L-gamma-glutamyl phosphate(3-) + H+ + NADPH in the cytoplasm. N-acetyl-g-glutamyl-phosphate reductase (EC 1.2.1.38), encoded by 536231.75.peg.2963.
- L-Glutamate 5-semialdehyde => 1-Pyrroline-5-carboxylate + H2O + H+ in the cytoplasm. L-Glutamate 5-Semialdehyde Dehydratase (Spontaneous), no gene assigned.
- Carbamoyl phosphate + Ornithine <=> L-citrulline + H+ + phosphate in the cytoplasm. ornithine carbamoyltransferase (EC 2.1.3.3), encoded by 536231.75.peg.4023.
- H+ + Ornithine => CO2 + Putrescine in the cytoplasm. Ornithine Decarboxylase (EC 4.1.1.17), encoded by 536231.75.peg.4225.
- S-Adenosylmethioninamine + Putrescine => 5-Methylthioadenosine + H+ + Spermidine in the cytoplasm. Spermidine Synthase (EC 2.5.1.16), encoded by 536231.75.peg.3032.

Genes: 536231.75.peg.2961, 536231.75.peg.2962, 536231.75.peg.2963, 536231.75.peg.4023, 536231.75.peg.4225, 536231.75.peg.3032